# Cardiolipin Biosynthesis CL(18:4(6Z,9Z,12Z,15Z)/18:4(6Z,9Z,12Z,15Z)/18:2(9Z,12Z)/16:1(9Z)) (SMP0220094)

Organism: Homo sapiens
Category: Metabolite Pathway / Metabolic

## Summary
Cardiolipin (CL) is an important component of the inner mitochondrial membrane where it constitutes about 20% of the total lipid composition. It is essential for the optimal function of numerous enzymes that are involved in mitochondrial energy metabolism (Wikipedia). Cardiolipin biosynthesis occurs mainly in the mitochondria, but there also exists an alternative synthesis route for CDP-diacylglycerol that takes place in the endoplasmic reticulum. This second route may supplement this pathway. All membrane-localized enzymes are coloured dark green in the image. First, dihydroxyacetone phosphate (or glycerone phosphate) from glycolysis is used by the cytosolic enzyme glycerol-3-phosphate dehydrogenase [NAD(+)] to synthesize sn-glycerol 3-phosphate. Second, the mitochondrial outer membrane enzyme glycerol-3-phosphate acyltransferase esterifies an acyl-group to the sn-1 position of sn-glycerol 3-phosphate to form 1-acyl-sn-glycerol 3-phosphate (lysophosphatidic acid or LPA). Third, the enzyme 1-acyl-sn-glycerol-3-phosphate acyltransferase converts LPA into phosphatidic acid (PA or 1,2-diacyl-sn-glycerol 3-phosphate) by esterifying an acyl-group to the sn-2 position of the glycerol backbone. PA is then transferred to the inner mitochondrial membrane to continue cardiolipin synthesis. Fourth, magnesium-dependent phosphatidate cytidylyltransferase catalyzes the conversion of PA into CDP-diacylglycerol. Fifth, CDP-diacylglycerol--glycerol-3-phosphate 3-phosphatidyltransferase synthesizes phosphatidylglycerophosphate (PGP). Sixth, phosphatidylglycerophosphatase and protein-tyrosine phosphatase dephosphorylates PGP to form phosphatidylglycerol (PG). Last, cardiolipin synthase catalyzes the synthesis of cardiolipin by transferring a phosphatidyl group from a second CDP-diacylglycerol to PG. It requires a divalent metal cation cofactor.

## Reactions among these elements
1. Dihydroxyacetone phosphate + NADH => Glycerol 3-phosphate + NAD; catalyst: Glycerol-3-phosphate dehydrogenase [NAD(+)], cytoplasmic (GPD1)
2. Stearidonoyl-CoA + Glycerol 3-phosphate => Coenzyme A + LysoPA(18:4(6Z,9Z,12Z,15Z)/0:0); catalyst: Glycerol-3-phosphate acyltransferase (GPAM)
3. LysoPA(18:4(6Z,9Z,12Z,15Z)/0:0) + Stearidonoyl-CoA => Coenzyme A + PA(18:4(6Z,9Z,12Z,15Z)/18:4(6Z,9Z,12Z,15Z)); catalyst: 1-Acyl-sn-glycerol-3-phosphate acyltransferase epsilon

## Proteins
Glycerol-3-phosphate dehydrogenase [NAD(+)], cytoplasmic (GPD1, P21695); 1-Acyl-sn-glycerol-3-phosphate acyltransferase epsilon (AGPAT5, Q9NUQ2); Phosphatidate cytidylyltransferase 2 (CDS2, O95674); CDP-diacylglycerol--glycerol-3-phosphate 3-phosphatidyltransferase, mitochondrial (PGS1, Q32NB8); Phosphatidylglycerophosphatase and protein-tyrosine phosphatase 1 (PTPMT1, Q8WUK0); Cardiolipin synthase (CRLS1, Q9UJA2); Glycerol-3-phosphate acyltransferase

## Genes in the diagram
GPAM

## Metabolites
CDP-DG(18:2(9Z,12Z)/16:1(9Z)); Coenzyme A; Cytidine monophosphate; Cytidine triphosphate; Dihydroxyacetone phosphate; Glycerol 3-phosphate; Hydrogen Ion; LysoPA(18:4(6Z,9Z,12Z,15Z)/0:0); NAD; NADH; PA(18:4(6Z,9Z,12Z,15Z)/18:4(6Z,9Z,12Z,15Z)); PG(16:0/16:0); Phosphate; Pyrophosphate; Stearidonoyl-CoA; Water

## References
PMID 16678169, PMID 21173190, PMID 22409430, PMID 18238778, PMID 24549054, PMID 7772607, PMID 14702039, PMID 17974005